2702.338 (emmamglass/bacterialvaginosis_interactions): Thiamine metabolism
Organism: Gardnerella vaginalis
7 reactions and 5 genes.
The model file names no subsystems; reactions are grouped by the subsystem or pathway that their identifiers have in BiGG, VMH, KEGG or MetaCyc, so a group may be only a fragment of its pathway.
Gene identifiers with a prefix, such as gva:HMPREF0424_1158, appear to be sequence matches in KEGG and can belong to other species.

1. Hydroxyethylthiazole Kinase (rxn31983_c), EC 2.7.1.50
   4-Methyl-5--2-hydroxyethyl-thiazole + ATP ⇌ ADP + 4-Methyl-5--2-phosphoethyl-thiazole + H+  (cytosol)
   Genes: gva:HMPREF0424_1158

2. glycine oxidase (rxn07295_c), EC 1.4.3.19
   Glycine → Iminoglycine + 2 H+  (cytosol)
   Genes: gva:HMPREF0424_1286

3. Hydroxymethylpyrimidine Kinase (Phosphorylating) (rxn28046_c), EC 2.7.1.49
   Toxopyrimidine + ATP ⇌ ADP + H+ + 4-Amino-5-phosphomethyl-2-methylpyrimidine  (cytosol)
   Genes: gva:HMPREF0424_1159

4. Hydroxymethylpyrimidine Phosphokinase (rxn28109_c), EC 2.7.4.7
   4-Amino-5-phosphomethyl-2-methylpyrimidine + ATP ⇌ 4-Amino-2-methyl-5-diphosphomethylpyrimidine + ADP  (cytosol)
   Genes: gva:HMPREF0424_1159

5. Thiamine Pyrophosphokinase (rxn32226_c), EC 2.7.6.2
   Thiamin + ATP ⇌ AMP + TPP + H+  (cytosol)
   Genes: gva:HMPREF0424_0473

6. Thiamin Diphosphate Phosphohydrolase (rxn31790_c), EC 3.6.1.15
   H2O + TPP ⇌ Phosphate + H+ + Thiamine phosphate  (cytosol)
   Genes: psuu:Psuf_007680

7. Rxnqt-4191.D (rxn33098_c), EC 3.1.3.-, 3.1.3.100, 3.1.3.2
   Thiamine phosphate + H2O → Phosphate + H+ + Thiamin  (cytosol)
   Genes: psuu:Psuf_007680